UREA CYCLE in an organism or community that the file does not name
Subsystem of OCT_reduced_model_CF_WT_P2_Bio143 (LewisLabUCSD/iCHO3K), a genome-scale metabolic model of an organism or community that the file does not name. It holds 11 reactions and 20 genes.

1. arginase (ARGN), EC 3.5.3.1
   l-argininium(1+) + h2o -> ornithine + urea ch4n2o  (cytosol)
   Genes: Arg1 or Arg2

2. Ornithine Decarboxylase (ORNDC), EC 4.1.1.17
   H+ + ornithine -> co2 + putrescine  (cytosol)
   Genes: Odc1

3. GapFill-R01920 (SPMS), EC 2.5.1.16
   s-adenosylmethioninamine + putrescine <-> H+ + 5-methylthioadenosine + spermidine  (cytosol)
   Genes: Srm

4. RE1897 (RE1897C), EC 2.5.1.46
   NAD+ + spermidine <-> H+ + NADH + dehydrospermidine  (cytosol)
   Genes: Dhps

5. dehydrospermidine:N-4-aminobutylidenetransferase (RE1898C)
   dehydrospermidine <-> 1 3 diaminopropane c3h12n2 + 1-pyrrolinium  (cytosol)
   Genes: Dhps

6. 4-Aminobutanal dehydratase (RE0691C), EC 2.6.1.82
   4-aminobutanal <-> h2o + 1-pyrrolinium  (cytosol)

7. spermine synthase (SPRMS), EC 2.5.1.16, 2.5.1.22
   s-adenosylmethioninamine + spermidine -> H+ + 5-methylthioadenosine + spermine c10h30n4  (cytosol)
   Genes: Sms or LOC100769680 or LOC100765797 or LOC100769528

8. glutamate 5-kinase (m) (GLU5Km), EC 2.7.2.11
   l-glutamate(1-) + atp c10h12n5o13p3 -> adp c10h12n5o10p2 + l-glutamate 5-phosphate  (mitochondrion)
   Genes: Aldh18a1

9. glutamate-5-semialdehyde dehydrogenase (m) (G5SDym), EC 1.2.1.41
   H+ + NADPH + l-glutamate 5-phosphate -> NADP+ + phosphate + l-glutamate 5-semialdehyde  (mitochondrion)
   Genes: Aldh18a1

10. HCO3 equilibration reaction (HCO3E), EC 4.2.1.1
   h2o + co2 <-> H+ + bicarbonate  (cytosol)
   Genes: Ca2 or Ca3 or Ca1 or Ca13 or Ca4 or Ca7 or Ca12 or Ca14

11. pyrroline-5-carboxylate reductase (P5CRx), EC 1.5.1.2, 1.5.99.8
   2 H+ + NADH + 1-pyrroline-5-carboxylate -> NAD+ + l-proline  (cytosol)
   Genes: Pycr2 or Pycr3

Genes: Arg1, Arg2, Aldh18a1, Ca2, Ca3, Ca1, Ca13, Ca4, Ca7, Ca12, Ca14, Odc1, Pycr2, Pycr3, Dhps, Srm, Sms, LOC100769680, LOC100765797, LOC100769528